A KEGG organism pathway
Organism: Streptomyces pratensis (Prokaryotes > Bacteria > Actinomycetota > Streptomyces) (part 8 of 9)
Derived from the reference map by orthology, which does not show that the pathway is active here.

## Further reactions
  UDP-glucose <=> alpha,alpha'-Trehalose 6-phosphate. UDP-glucose + alpha-D-Glucose 6-phosphate <=> UDP + alpha,alpha'-Trehalose 6-phosphate (R02737, EC 2.4.1.15). Catalysed by trehalose 6-phosphate synthase: Sfla_2796.
  alpha,alpha'-Trehalose 6-phosphate <=> alpha,alpha-Trehalose. alpha,alpha'-Trehalose 6-phosphate + H2O <=> alpha,alpha-Trehalose + Orthophosphate (R02778, EC 3.1.3.12). Catalysed by trehalose 6-phosphate phosphatase: Sfla_2797.
  Cellulose <=> Cellobiose. Cellulose + H2O <=> Cellulose + Cellobiose (R02886, EC 3.2.1.91). Catalysed by cellulose 1,4-beta-cellobiosidase: Sfla_6036.
  Cellobiose <=> D-Glucose. Cellobiose + H2O <=> 2 D-Glucose (R00306, EC 3.2.1.21). Catalysed by beta-glucosidase: Sfla_0764, Sfla_1803, Sfla_1819, Sfla_4123; beta-glucosidase: Sfla_1175, Sfla_1248, Sfla_1804, Sfla_2191, Sfla_4095.
  Cellulose <=> Cellodextrin. Cellulose + H2O <=> Cellulose + Cellodextrin (R11307, EC 3.2.1.4). Catalysed by endoglucanase: Sfla_0181, Sfla_0603, Sfla_0913, Sfla_1774.
  Cellodextrin <=> Cellobiose. Cellodextrin + (n-2) H2O <=> (n-2) D-Glucose + Cellobiose (R02887, EC 3.2.1.21). Catalysed by beta-glucosidase: Sfla_0764, Sfla_1803, Sfla_1819, Sfla_4123; beta-glucosidase: Sfla_1175, Sfla_1248, Sfla_1804, Sfla_2191, Sfla_4095.
  Cellodextrin <=> Cellobiose (R11308, EC 3.2.1.4, 3.2.1.91). Catalysed by endoglucanase: Sfla_0181, Sfla_0603, Sfla_0913, Sfla_1774; cellulose 1,4-beta-cellobiosidase: Sfla_6036.
  beta-D-Glucoside <=> D-Glucose. beta-D-Glucoside + H2O <=> D-Glucose + ROH (R03527, EC 3.2.1.21). Catalysed by beta-glucosidase: Sfla_0764, Sfla_1803, Sfla_1819, Sfla_4123; beta-glucosidase: Sfla_1175, Sfla_1248, Sfla_1804, Sfla_2191, Sfla_4095.
  D-Glucuronolactone <=> D-Glucarate. D-Glucuronolactone + NAD+ + 2 H2O <=> D-Glucarate + NADH + H+ (R02957, EC 1.2.1.3). Catalysed by aldehyde dehydrogenase (NAD+): Sfla_2345, Sfla_3450, Sfla_3599, Sfla_5121, Sfla_5401.
  D-Glucarate <=> 5-Dehydro-4-deoxy-D-glucarate. D-Glucarate <=> 5-Dehydro-4-deoxy-D-glucarate + H2O (R02752, EC 4.2.1.40). Catalysed by glucarate dehydratase: Sfla_1412.
  5-Dehydro-4-deoxy-D-glucarate <=> 2,5-Dioxopentanoate. 5-Dehydro-4-deoxy-D-glucarate <=> 2,5-Dioxopentanoate + H2O + CO2 (R02279, EC 4.2.1.41). Catalysed by 5-dehydro-4-deoxyglucarate dehydratase: Sfla_4919.
  D-Glucarate <=> 2-Dehydro-3-deoxy-D-glucarate. D-Glucarate <=> 2-Dehydro-3-deoxy-D-glucarate + H2O (R08056, EC 4.2.1.40). Catalysed by glucarate dehydratase: Sfla_1412.
  L-Xylulose <=> L-Xylulose 1-phosphate. ATP + L-Xylulose <=> ADP + L-Xylulose 1-phosphate (R01902, EC 2.7.1.5). Catalysed by rhamnulokinase: Sfla_0226.
  O-Succinyl-L-homoserine <=> 2-Oxobutanoate. O-Succinyl-L-homoserine + H2O <=> 2-Oxobutanoate + Succinate + Ammonia (R00999, EC 2.5.1.48). Catalysed by cystathionine gamma-synthase: Sfla_2311.
  O-Succinyl-L-homoserine <=> L-Homocysteine. O-Succinyl-L-homoserine + Hydrogen sulfide <=> L-Homocysteine + Succinate (R01288, EC 2.5.1.48). Catalysed by cystathionine gamma-synthase: Sfla_2311.
  Indole-3-acetaldehyde <=> Indole-3-acetate. Indole-3-acetaldehyde + NAD+ + H2O <=> Indole-3-acetate + NADH + H+ (R02678, EC 1.2.1.3). Catalysed by aldehyde dehydrogenase (NAD+): Sfla_2345, Sfla_3450, Sfla_3599, Sfla_5121, Sfla_5401.
  (Indol-3-yl)acetamide <=> Indole-3-acetate. (Indol-3-yl)acetamide + H2O <=> Indole-3-acetate + Ammonia (R03096, EC 3.5.1.4). Catalysed by amidase: Sfla_0948.
  L-Formylkynurenine <=> Formylanthranilate. L-Formylkynurenine + H2O <=> Formylanthranilate + L-Alanine (R03936, EC 3.7.1.3). Catalysed by kynureninase: Sfla_3355.
  Anthranilate <=> L-Kynurenine. L-Kynurenine + H2O <=> Anthranilate + L-Alanine (R00987, EC 3.7.1.3). Catalysed by kynureninase: Sfla_3355.
  3-Hydroxyanthranilate <=> Cinnavalininate. 2 3-Hydroxyanthranilate + 4 Oxygen <=> Cinnavalininate + 2 Superoxide + 2 Hydrogen peroxide + 2 H+ (R02670, EC 1.11.1.6). Catalysed by catalase: Sfla_1065, Sfla_1350, Sfla_2082, Sfla_6139.
  Nicotinate D-ribonucleotide <=> Nicotinate. Nicotinate D-ribonucleotide + Diphosphate + ADP + Orthophosphate <=> Nicotinate + 5-Phospho-alpha-D-ribose 1-diphosphate + ATP + H2O + H+ (R01724, EC 6.3.4.21). Catalysed by nicotinate phosphoribosyltransferase: Sfla_3979, Sfla_6266.
  Nicotinate <=> Nicotinamide. Nicotinamide + H2O <=> Nicotinate + Ammonia (R01268, EC 3.5.1.19). Catalysed by nicotinamidase/pyrazinamidase: Sfla_3978.
  Nicotinate D-ribonucleotide <=> Deamino-NAD+. Deamino-NAD+ + H2O <=> AMP + Nicotinate D-ribonucleotide (R03004, EC 3.6.1.22). Catalysed by NAD+ diphosphatase: Sfla_2105.
  Nicotinate D-ribonucleotide <=> Nicotinate D-ribonucleoside. Nicotinate D-ribonucleotide + H2O <=> Nicotinate D-ribonucleoside + Orthophosphate (R03346, EC 3.1.3.5). Catalysed by 5'-nucleotidase: Sfla_2894; 5'-nucleotidase: Sfla_4061.
  Nicotinate D-ribonucleoside <=> Nicotinate. Nicotinate D-ribonucleoside + Orthophosphate <=> Nicotinate + alpha-D-Ribose 1-phosphate + H+ (R02295, EC 2.4.2.1). Catalysed by purine-nucleoside phosphorylase: Sfla_2341.
  NAD+ <=> NADP+. ATP + NAD+ <=> ADP + NADP+ (R00104, EC 2.7.1.23). Catalysed by NAD+ kinase: Sfla_5035.
  NAD+ <=> Nicotinamide. NAD+ + Histone N6-acetyl-L-lysine + H2O <=> Nicotinamide + Histone-L-lysine + O-Acetyl-ADP-ribose + H+ (R10633, EC 2.3.1.286). Catalysed by NAD-dependent protein deacetylase/lipoamidase: Sfla_0923.
  NAD+ <=> Nicotinamide. NAD+ + Protein N6-acetyl-L-lysine + H2O <=> Nicotinamide + Protein lysine + O-Acetyl-ADP-ribose + H+ (R10634, EC 2.3.1.286). Catalysed by NAD-dependent protein deacetylase/lipoamidase: Sfla_0923.
  dGDP <=> dGTP. dGTP + Pyruvate <=> dGDP + Phosphoenolpyruvate (R01858, EC 2.7.1.40). Catalysed by pyruvate kinase: Sfla_1908, Sfla_4818.
  dGDP <=> dGMP. ATP + dGMP <=> ADP + dGDP (R02090, EC 2.7.4.8). Catalysed by guanylate kinase: Sfla_0795, Sfla_5385.
  dCDP <=> dCMP. ATP + dCMP <=> ADP + dCDP (R01665, EC 2.7.4.25). Catalysed by CMP/dCMP kinase: Sfla_5063.
  Links Enzyme N6-(lipoyl)lysine + 4-Methyl-2-oxopentanoate and [Dihydrolipoyllysine-residue (2-methylpropanoyl)transferase] S-(3-methylbutanoyl)dihydrolipoyllysine. 4-Methyl-2-oxopentanoate + Enzyme N6-(lipoyl)lysine <=> [Dihydrolipoyllysine-residue (2-methylpropanoyl)transferase] S-(3-methylbutanoyl)dihydrolipoyllysine + CO2 (R01702, EC 1.2.4.4). Catalysed by 2-oxoisovalerate dehydrogenase E1 component subunit alpha: Sfla_3225, Sfla_3239; 2-oxoisovalerate dehydrogenase E1 component subunit beta: Sfla_3226, Sfla_3240.
  1,4-beta-D-Mannan <=> D-Mannose. 1,4-beta-D-Mannan + (n-1) H2O <=> n D-Mannose (R01332, EC 3.2.1.78). Catalysed by mannan endo-1,4-beta-mannosidase: Sfla_4025.
  L-Alanine <=> Pyruvate. L-Alanine + NAD+ + H2O <=> Pyruvate + Ammonia + NADH + H+ (R00396, EC 1.4.1.1). Catalysed by alanine dehydrogenase: Sfla_5047.
  L-Alanine <=> D-Alanine (R00401, EC 5.1.1.1). Catalysed by alanine racemase: Sfla_2479.
  Formate <=> CO2. Formate + NAD+ <=> H+ + CO2 + NADH (R00519, EC 1.17.1.9). Catalysed by formate dehydrogenase subunit gamma: Sfla_5150.
  L-Citrulline <=> L-Arginine. L-Arginine + H2O <=> L-Citrulline + Ammonia (R00552, EC 3.5.3.6). Catalysed by arginine deiminase: Sfla_1383.
  4-Guanidinobutanamide <=> 4-Guanidinobutanoate. 4-Guanidinobutanamide + H2O <=> 4-Guanidinobutanoate + Ammonia (R03180, EC 3.5.1.4). Catalysed by amidase: Sfla_0948.
  D-Arginine <=> 5-Guanidino-2-oxopentanoate. D-Arginine + H2O + Oxygen <=> 5-Guanidino-2-oxopentanoate + Ammonia + Hydrogen peroxide (R02923, EC 1.4.3.3). Catalysed by D-amino-acid oxidase: Sfla_0667.
  Indole <=> L-Tryptophan. L-Serine + Indole <=> L-Tryptophan + H2O (R00674, EC 4.2.1.20). Catalysed by tryptophan synthase alpha chain: Sfla_4791; tryptophan synthase beta chain: Sfla_4790.
  Pyridoxal phosphate <=> Pyridoxamine phosphate. Pyridoxamine phosphate + H2O + Oxygen <=> Pyridoxal phosphate + Ammonia + Hydrogen peroxide (R00277, EC 1.4.3.5). Catalysed by pyridoxamine 5'-phosphate oxidase: Sfla_2645, Sfla_2672.
  D-Gluconic acid <=> 6-Phospho-D-gluconate. ATP + D-Gluconic acid <=> ADP + 6-Phospho-D-gluconate (R01737, EC 2.7.1.12). Catalysed by gluconokinase: Sfla_5152.
  O-Phospho-L-serine <=> L-Cysteine. O-Phospho-L-serine + Hydrogen sulfide <=> L-Cysteine + Orthophosphate (R07274, EC 2.5.1.47). Catalysed by cysteine synthase: Sfla_5776, Sfla_6198.
  O-Phospho-L-serine <=> S-Sulfo-L-cysteine. O-Phospho-L-serine + Thiosulfate <=> S-Sulfo-L-cysteine + Orthophosphate (R12092, EC 2.8.5.1). Catalysed by S-sulfo-L-cysteine synthase (3-phospho-L-serine-dependent): Sfla_0474.
  Thymine <=> Thymidine. Thymidine + Orthophosphate <=> Thymine + 2-Deoxy-D-ribose 1-phosphate (R01570, EC 2.4.2.4). Catalysed by thymidine phosphorylase: Sfla_2365.
  Thymidine <=> dTMP. ATP + Thymidine <=> ADP + dTMP (R01567, EC 2.7.1.21). Catalysed by thymidine kinase: Sfla_1516.
  dTTP <=> dTMP. dTTP + H2O <=> dTMP + Diphosphate (R11323, EC 3.6.1.-). Catalysed by nucleoside triphosphate pyrophosphatase: Sfla_2333.
  Thymidine <=> dTMP. dTMP + H2O <=> Thymidine + Orthophosphate (R01569, EC 3.1.3.5). Catalysed by 5'-nucleotidase: Sfla_2894; 5'-nucleotidase: Sfla_4061.
  7,8-Diaminononanoate <=> 8-Amino-7-(carboxyamino)nonanoate. 7,8-Diaminononanoate + CO2 <=> 8-Amino-7-(carboxyamino)nonanoate (R12933, EC 6.3.3.3). Catalysed by dethiobiotin synthetase: Sfla_5601.
  3-Hydroxypimeloyl-CoA <=> 3-Oxopimeloyl-CoA. 3-Hydroxypimeloyl-CoA + NAD+ <=> 3-Oxopimeloyl-CoA + NADH + H+ (R05305, EC 1.1.1.35). Catalysed by 3-hydroxyacyl-CoA dehydrogenase / enoyl-CoA hydratase / 3-hydroxybutyryl-CoA epimerase: Sfla_0678.
  3-Oxopimeloyl-CoA <=> Glutaryl-CoA. 3-Oxopimeloyl-CoA + CoA <=> Glutaryl-CoA + Acetyl-CoA (R05586, EC 2.3.1.16). Catalysed by acetyl-CoA acyltransferase: Sfla_1217.
  Biotin <=> Biotinyl-5'-AMP. ATP + Biotin <=> Diphosphate + Biotinyl-5'-AMP (R01074, EC 6.3.4.15). Catalysed by BirA family transcriptional regulator, biotin operon repressor / biotin---[acetyl-CoA-carboxylase] ligase: Sfla_2329.
  Biotinyl-5'-AMP <=> Holo-[carboxylase]. Biotinyl-5'-AMP + Apo-[carboxylase] <=> AMP + Holo-[carboxylase] (R05145, EC 6.3.4.15). Catalysed by BirA family transcriptional regulator, biotin operon repressor / biotin---[acetyl-CoA-carboxylase] ligase: Sfla_2329.
  Clavulanate-9-aldehyde <=> Clavulanic acid. Clavulanate-9-aldehyde + NADPH + H+ <=> Clavulanic acid + NADP+ (R05471). Catalysed by clavulanate-9-aldehyde reducatase: Sfla_0547.
  (S)-Allantoin <=> (R)(-)-Allantoin (R03925, EC 5.1.99.3). Catalysed by allantoin racemase: Sfla_1423.
  Urea <=> HCO3-. Urea + 2 H2O <=> HCO3- + 2 Ammonia (R13420, EC 3.5.1.5). Catalysed by urease subunit alpha: Sfla_4857, Sfla_5614; urease subunit beta: Sfla_4856, Sfla_5613; urease subunit gamma: Sfla_4854, Sfla_5612.
  HCO3- <=> CO2. HCO3- + H+ <=> CO2 + H2O (R10092, EC 4.2.1.1). Catalysed by carbonic anhydrase: Sfla_3415, Sfla_4727.
  alpha-Maltose 1-phosphate <=> Amylose. alpha-Maltose 1-phosphate + Amylose(n) <=> Orthophosphate + Amylose(n+2) (R09994, EC 2.4.99.16). Catalysed by starch synthase (maltosyl-transferring): Sfla_1893.
  Starch <=> Dextrin. Starch <=> Dextrin + Maltose (R02112, EC 3.2.1.1). Catalysed by alpha-amylase: Sfla_4612; maltose alpha-D-glucosyltransferase / alpha-amylase: Sfla_1894.
  Maltodextrin <=> Maltose. Maltodextrin + H2O <=> Maltose (R11262, EC 3.2.1.1). Catalysed by alpha-amylase: Sfla_4612; maltose alpha-D-glucosyltransferase / alpha-amylase: Sfla_1894.
  Maltose <=> D-Glucose. Maltose + H2O <=> 2 D-Glucose (R00028, EC 3.2.1.20). Catalysed by alpha-glucosidase: Sfla_4601, Sfla_5474, Sfla_5918.
  Maltose <=> alpha,alpha-Trehalose (R01557, EC 5.4.99.16). Catalysed by maltose alpha-D-glucosyltransferase / alpha-amylase: Sfla_1894.
  Maltose <=> D-Glucose. Amylose + n D-Glucose <=> n Maltose (R05196, EC 2.4.1.25). Catalysed by 4-alpha-glucanotransferase: Sfla_4230.
  Maltose <=> alpha-Maltose 1-phosphate. ATP + Maltose <=> ADP + alpha-Maltose 1-phosphate (R09945, EC 2.7.1.175). Catalysed by maltokinase: Sfla_1895.
  4a-Hydroxytetrahydrobiopterin <=> Dihydrobiopterin. 4a-Hydroxytetrahydrobiopterin <=> Dihydrobiopterin + H2O (R04734, EC 4.2.1.96). Catalysed by 4a-hydroxytetrahydrobiopterin dehydratase: Sfla_0860, Sfla_6335.
  Naringenin 7-O-beta-D-glucoside <=> Naringin. Naringin + H2O <=> Naringenin 7-O-beta-D-glucoside + beta-L-Rhamnose (R13064, EC 3.2.1.40). Catalysed by alpha-L-rhamnosidase: Sfla_5912.
  Naringenin <=> Naringenin 7-O-beta-D-glucoside. Naringenin 7-O-beta-D-glucoside + H2O <=> Naringenin + beta-D-Glucose (R13081, EC 3.2.1.21). Catalysed by beta-glucosidase: Sfla_0764, Sfla_1803, Sfla_1819, Sfla_4123; beta-glucosidase: Sfla_1175, Sfla_1248, Sfla_1804, Sfla_2191, Sfla_4095.
  L-2,4-Diaminobutanoate <=> 1,3-Diaminopropane. L-2,4-Diaminobutanoate <=> 1,3-Diaminopropane + CO2 (R07650, EC 4.1.1.86). Catalysed by L-2,4-diaminobutyrate decarboxylase: Sfla_4107, Sfla_4815.
  Ectoine <=> 5-Hydroxyectoine. Ectoine + 2-Oxoglutarate + Oxygen <=> 5-Hydroxyectoine + Succinate + CO2 (R08050, EC 1.14.11.55). Catalysed by ectoine hydroxylase: Sfla_4955, Sfla_5672.
  (S)-4-Hydroxymandelonitrile <=> Dhurrin. Dhurrin + H2O <=> (S)-4-Hydroxymandelonitrile + beta-D-Glucose (R10035, EC 3.2.1.21). Catalysed by beta-glucosidase: Sfla_0764, Sfla_1803, Sfla_1819, Sfla_4123; beta-glucosidase: Sfla_1175, Sfla_1248, Sfla_1804, Sfla_2191, Sfla_4095.
  Sphinganine 1-phosphate <=> Ethanolamine phosphate. Sphinganine 1-phosphate <=> Ethanolamine phosphate + Hexadecanal (R02464, EC 4.1.2.27). Catalysed by sphinganine-1-phosphate aldolase: Sfla_4243.
  N-Acylsphingosine <=> Glucosylceramide. Glucosylceramide + H2O <=> D-Glucose + N-Acylsphingosine (R01498, EC 3.2.1.45). Catalysed by glucosylceramidase: Sfla_1811.
  Galactosylceramide <=> GM4. Galactosylceramide + N-Acetylneuraminate <=> GM4 + H2O (R04018, EC 3.2.1.18). Catalysed by sialidase-1: Sfla_1120.
  Reduced FMN <=> FMN. Reduced FMN + NADP+ <=> FMN + NADPH + H+ (R05706, EC 1.5.1.38). Catalysed by FMN reductase: Sfla_3273.
  Reduced FMN <=> Prenylated FMNH2. Dimethylallyl phosphate + Reduced FMN <=> Prenylated FMNH2 + Orthophosphate (R11225, EC 2.5.1.129). Catalysed by flavin prenyltransferase: Sfla_3606.
  S-(Hydroxymethyl)glutathione <=> S-Formylglutathione. S-(Hydroxymethyl)glutathione + NAD+ <=> S-Formylglutathione + NADH + H+ (R06983, EC 1.1.1.284). Catalysed by S-(hydroxymethyl)glutathione dehydrogenase / alcohol dehydrogenase: Sfla_0751, Sfla_5122.
  (GalNAc)2 (GlcA)1 (S)2 <=> DWA-2. G12336 + H2O <=> DWA-2 + N-Acetylgalactosamine 4-sulfate (R07825, EC 3.2.1.35). Catalysed by hyaluronoglucosaminidase: Sfla_1448, Sfla_4228.
  D-Galacturonate <=> D-Galactaro-1,5-lactone. D-Galacturonate + NAD+ <=> D-Galactaro-1,5-lactone + NADH + H+ (R10841, EC 1.1.1.203). Catalysed by uronate dehydrogenase: Sfla_4918.
  5-Oxoproline <=> L-Glutamate. ATP + 5-Oxoproline + 2 H2O <=> ADP + Orthophosphate + L-Glutamate (R00251, EC 3.5.2.9). Catalysed by 5-oxoprolinase (ATP-hydrolysing): Sfla_5462; 5-oxoprolinase (ATP-hydrolysing) subunit A: Sfla_2764.
  Streptomycin 6-phosphate <=> Streptomycin. ATP + Streptomycin <=> ADP + Streptomycin 6-phosphate (R02225, EC 2.7.1.72). Catalysed by streptomycin 6-kinase: Sfla_6555.
  Propanoate <=> Propanoyl-CoA. ATP + Propanoate + CoA <=> AMP + Diphosphate + Propanoyl-CoA (R00925, EC 6.2.1.1). Catalysed by acetyl-CoA synthetase: Sfla_1071, Sfla_3414.
  Propanoate <=> Propanoyl phosphate. ATP + Propanoate <=> ADP + Propanoyl phosphate (R01353, EC 2.7.2.1). Catalysed by acetate kinase: Sfla_1907.
  D-Tagatose 6-phosphate <=> D-Tagatose 1,6-bisphosphate. D-Tagatose 6-phosphate + ATP <=> D-Tagatose 1,6-bisphosphate + ADP (R03236, EC 2.7.1.11). Catalysed by ATP-dependent phosphofructokinase / diphosphate-dependent phosphofructokinase: Sfla_1905, Sfla_5626.
  myo-Inositol 4-phosphate <=> myo-Inositol. myo-Inositol 4-phosphate + H2O <=> myo-Inositol + Orthophosphate (R01186, EC 3.1.3.25). Catalysed by myo-inositol-1(or 4)-monophosphatase: Sfla_1508.
  Glycerone <=> Glycerone phosphate. Phosphoenolpyruvate + Glycerone <=> Pyruvate + Glycerone phosphate (R01012, EC 2.7.1.121). Catalysed by phosphoenolpyruvate---glycerone phosphotransferase subunit DhaK: Sfla_5950; phosphoenolpyruvate---glycerone phosphotransferase subunit DhaL: Sfla_5949; phosphoenolpyruvate---glycerone phosphotransferase subunit DhaM: Sfla_5948.
  4-Aminobutyraldehyde <=> 4-Aminobutanoate. 4-Aminobutyraldehyde + NADP+ + H2O <=> 4-Aminobutanoate + NADPH + H+ (R01986, EC 1.2.1.3). Catalysed by aldehyde dehydrogenase (NAD+): Sfla_2345, Sfla_3450, Sfla_3599, Sfla_5121, Sfla_5401.
  4-Aminobutyraldehyde <=> 4-Aminobutanoate. 4-Aminobutyraldehyde + NAD+ + H2O <=> 4-Aminobutanoate + NADH + H+ (R02549, EC 1.2.1.3). Catalysed by aldehyde dehydrogenase (NAD+): Sfla_2345, Sfla_3450, Sfla_3599, Sfla_5121, Sfla_5401.
  Putrescine <=> N-Acetylputrescine. Acetyl-CoA + Putrescine <=> CoA + N-Acetylputrescine (R01154, EC 2.3.1.57). Catalysed by diamine N-acetyltransferase: Sfla_3730, Sfla_4019.
  3,4-Dihydroxymandelaldehyde <=> 3,4-Dihydroxyphenylethyleneglycol. 3,4-Dihydroxyphenylethyleneglycol + NAD+ <=> 3,4-Dihydroxymandelaldehyde + NADH + H+ (R04880, EC 1.1.1.1). Catalysed by S-(hydroxymethyl)glutathione dehydrogenase / alcohol dehydrogenase: Sfla_0751, Sfla_5122; alcohol dehydrogenase, propanol-preferring: Sfla_0508.
  Creatinine <=> N-Methylhydantoin. Creatinine + H2O <=> N-Methylhydantoin + Ammonia (R02922, EC 3.5.4.21). Catalysed by cytosine/creatinine deaminase: Sfla_2548.
  L-Glutamate 5-semialdehyde <=> L-Glutamate. L-Glutamate 5-semialdehyde + NAD+ + H2O <=> L-Glutamate + NADH + H+ (R00245, EC 1.2.1.88). Catalysed by 1-pyrroline-5-carboxylate dehydrogenase: Sfla_1820.
  Parapyruvate <=> Pyruvate. Parapyruvate <=> 2 Pyruvate (R00008, EC 4.1.3.17). Catalysed by 4-hydroxy-4-methyl-2-oxoglutarate aldolase: Sfla_0532.
  Arabinan <=> L-Arabinose. Arabinan + H2O <=> Arabinan + L-Arabinose (R01762, EC 3.2.1.55). Catalysed by alpha-L-arabinofuranosidase: Sfla_4415.
  Lactose <=> alpha-D-Glucose + D-Galactose. Lactose + H2O <=> alpha-D-Glucose + D-Galactose (R01678, EC 3.2.1.23). Catalysed by beta-galactosidase: Sfla_0382.
  Raffinose <=> Sucrose. Raffinose + H2O <=> D-Galactose + Sucrose (R01103, EC 3.2.1.22). Catalysed by alpha-galactosidase: Sfla_0076.
  Melibiose <=> D-Glucose. Melibiose + H2O <=> D-Galactose + D-Glucose (R01101, EC 3.2.1.22). Catalysed by alpha-galactosidase: Sfla_0076.
  D-Gal alpha 1->6D-Gal alpha 1->6D-Glucose <=> D-Galactose. D-Gal alpha 1->6D-Gal alpha 1->6D-Glucose + H2O <=> D-Galactose + Melibiose (R05549, EC 3.2.1.22). Catalysed by alpha-galactosidase: Sfla_0076.
  Raffinose <=> Stachyose. Stachyose + H2O <=> Raffinose + D-Galactose (R03634, EC 3.2.1.22). Catalysed by alpha-galactosidase: Sfla_0076.
  sn-Glycerol 3-phosphate <=> Glycerol. sn-Glycerol 3-phosphate + H2O <=> Glycerol + Orthophosphate (R00841, EC 3.1.3.21). Catalysed by glycerol-1-phosphatase: Sfla_5028.
  sn-Glycerol 3-phosphate <=> Glycerone phosphate. sn-Glycerol 3-phosphate + NAD+ <=> Glycerone phosphate + NADH + H+ (R00842, EC 1.1.1.94). Catalysed by glycerol-3-phosphate dehydrogenase (NAD(P)+): Sfla_1742.
  sn-Glycerol 3-phosphate <=> Glycerone phosphate. sn-Glycerol 3-phosphate + NADP+ <=> Glycerone phosphate + NADPH + H+ (R00844, EC 1.1.1.94). Catalysed by glycerol-3-phosphate dehydrogenase (NAD(P)+): Sfla_1742.
  sn-Glycerol 3-phosphate <=> Glycerol. ATP + Glycerol <=> ADP + sn-Glycerol 3-phosphate (R00847, EC 2.7.1.30). Catalysed by glycerol kinase: Sfla_0326, Sfla_5176.
  sn-Glycerol 3-phosphate <=> Glycerone phosphate. sn-Glycerol 3-phosphate + FAD <=> Glycerone phosphate + FADH2 (R00848, EC 1.1.5.3). Catalysed by glycerol-3-phosphate dehydrogenase: Sfla_0583, Sfla_2451, Sfla_5175.
  1,2-Diacyl-sn-glycerol <=> Phosphatidate. ATP + 1,2-Diacyl-sn-glycerol <=> ADP + Phosphatidate (R02240, EC 2.7.1.107). Catalysed by diacylglycerol kinase (ATP): Sfla_5205.
  N-Acetyl-D-glucosamine 6-phosphate <=> D-Glucosamine 6-phosphate. N-Acetyl-D-glucosamine 6-phosphate + H2O <=> D-Glucosamine 6-phosphate + Acetate (R02059, EC 3.5.1.25). Catalysed by N-acetylglucosamine-6-phosphate deacetylase: Sfla_2801.
  N-Acetyl-D-glucosamine 6-phosphate <=> N-Acetyl-D-mannosamine 6-phosphate (R02087, EC 5.1.3.9). Catalysed by N-acylglucosamine-6-phosphate 2-epimerase: Sfla_1125.
  N-Acetyl-D-glucosamine 6-phosphate <=> N-Acetylmuramic acid 6-phosphate. (R)-Lactate + N-Acetyl-D-glucosamine 6-phosphate <=> N-Acetylmuramic acid 6-phosphate + H2O (R08555, EC 4.2.1.126). Catalysed by N-acetylmuramic acid 6-phosphate etherase: Sfla_2774.
  cis-4-Hydroxy-D-proline <=> 1-Pyrroline-4-hydroxy-2-carboxylate. cis-4-Hydroxy-D-proline + Oxygen <=> 1-Pyrroline-4-hydroxy-2-carboxylate + Hydrogen peroxide (R04221, EC 1.4.3.3). Catalysed by D-amino-acid oxidase: Sfla_0667.
  1-Aminocyclopropane-1-carboxylate <=> 2-Oxobutanoate. 1-Aminocyclopropane-1-carboxylate + H2O <=> 2-Oxobutanoate + Ammonia (R00997, EC 3.5.99.7). Catalysed by 1-aminocyclopropane-1-carboxylate deaminase: Sfla_2043.
  Phytic acid <=> D-myo-Inositol 1,2,4,5,6-pentakisphosphate. Phytic acid + H2O <=> D-myo-Inositol 1,2,4,5,6-pentakisphosphate + Orthophosphate (R03371, EC 3.1.3.8). Catalysed by 3-phytase: Sfla_0742.
  Lactosylceramide <=> Globotriaosylceramide. H2O + Globotriaosylceramide <=> D-Galactose + Lactosylceramide (R05961, EC 3.2.1.22). Catalysed by alpha-galactosidase: Sfla_0076.
  Globotriaosylceramide <=> Globoside. H2O + Globoside <=> N-Acetyl-D-galactosamine + Globotriaosylceramide (R05963, EC 3.2.1.52). Catalysed by hexosaminidase: Sfla_1061, Sfla_2388, Sfla_3951.
  GM3 <=> GM2. GM2 + H2O <=> GM3 + N-Acetyl-D-galactosamine (R06004, EC 3.2.1.52). Catalysed by hexosaminidase: Sfla_1061, Sfla_2388, Sfla_3951.
  Pectate <=> 4-(4-Deoxy-alpha-D-gluc-4-enuronosyl)-D-galacturonate. Pectate <=> 4-(4-Deoxy-alpha-D-gluc-4-enuronosyl)-D-galacturonate + Pectate (R02361, EC 4.2.2.2). Catalysed by pectate lyase: Sfla_1416, Sfla_4931; pectate lyase: Sfla_4934.
  CDP-diacylglycerol <=> Phosphatidylglycerophosphate. CDP-diacylglycerol + sn-Glycerol 3-phosphate <=> CMP + Phosphatidylglycerophosphate (R01801, EC 2.7.8.5). Catalysed by CDP-diacylglycerol---glycerol-3-phosphate 3-phosphatidyltransferase: Sfla_1597, Sfla_5337.
  CDP-diacylglycerol + Phosphatidylglycerol <=> Cardiolipin. Phosphatidylglycerol + CDP-diacylglycerol <=> Cardiolipin + CMP (R02030, EC 2.7.8.41). Catalysed by cardiolipin synthase (CMP-forming): Sfla_5479.
  Cardiolipin <=> Phosphatidylglycerol. 2 Phosphatidylglycerol <=> Cardiolipin + Glycerol (R07390, EC 2.7.8.-). Catalysed by cardiolipin synthase A/B: Sfla_0345.
  D-Glucose 6-phosphate <=> D-Glucose. ATP + D-Glucose <=> ADP + D-Glucose 6-phosphate (R00299, EC 2.7.1.2). Catalysed by glucokinase: Sfla_1012, Sfla_1124, Sfla_2800, Sfla_4692, Sfla_5761.
  D-Glucose 6-phosphate <=> D-Fructose 6-phosphate (R00771, EC 5.3.1.9). Catalysed by glucose-6-phosphate isomerase: Sfla_4884.
  D-Glucose 6-phosphate <=> 1D-myo-Inositol 3-phosphate (R07324, EC 5.5.1.4). Catalysed by myo-inositol-1-phosphate synthase: Sfla_0840, Sfla_3160.
  D-Ornithine <=> 5-Amino-2-oxopentanoic acid. D-Ornithine + H2O + Oxygen <=> 5-Amino-2-oxopentanoic acid + Ammonia + Hydrogen peroxide (R02457, EC 1.4.3.3). Catalysed by D-amino-acid oxidase: Sfla_0667.
  D-Ornithine <=> D-Arginine. D-Arginine + H2O <=> D-Ornithine + Urea (R02458, EC 3.5.3.10). Catalysed by guanidinobutyrase / D-arginase: Sfla_4140.
  Lactosylceramide <=> Glucosylceramide. Lactosylceramide + H2O <=> Glucosylceramide + D-Galactose (R03355, EC 3.2.1.23). Catalysed by beta-galactosidase: Sfla_0382.
  Lactosylceramide sulfate <=> Gangliotriaosylceramide-II3 sulfate. Gangliotriaosylceramide-II3 sulfate + H2O <=> Lactosylceramide sulfate + N-Acetyl-D-galactosamine (R12963, EC 3.2.1.52). Catalysed by hexosaminidase: Sfla_1061, Sfla_2388, Sfla_3951.
  Glutathione <=> Cys-Gly. Glutathione + H2O <=> Cys-Gly + L-Glutamate (R00494, EC 3.4.19.13). Catalysed by gamma-glutamyltranspeptidase / glutathione hydrolase: Sfla_0940, Sfla_0971.
  Cys-Gly <=> Glycine + L-Cysteine. Cys-Gly + H2O <=> L-Cysteine + Glycine (R00899, EC 3.4.11.1, 3.4.11.2). Catalysed by leucyl aminopeptidase: Sfla_4647; aminopeptidase N: Sfla_4234, Sfla_4239, Sfla_4814.
  Glutathione <=> (5-L-Glutamyl)-L-amino acid. Glutathione + L-Amino acid <=> Cys-Gly + (5-L-Glutamyl)-L-amino acid (R01262, EC 2.3.2.2). Catalysed by gamma-glutamyltranspeptidase / glutathione hydrolase: Sfla_0940, Sfla_0971.
  R-S-Glutathione <=> R-S-Cysteinylglycine. R-S-Glutathione + H2O <=> R-S-Cysteinylglycine + L-Glutamate (R03916, EC 2.3.2.2). Catalysed by gamma-glutamyltranspeptidase / glutathione hydrolase: Sfla_0940, Sfla_0971.
  R-S-Cysteinylglycine <=> S-Substituted L-cysteine. R-S-Cysteinylglycine + H2O <=> S-Substituted L-cysteine + Glycine (R04951, EC 3.4.11.1, 3.4.11.2). Catalysed by leucyl aminopeptidase: Sfla_4647; aminopeptidase N: Sfla_4234, Sfla_4239, Sfla_4814.
  Glutathione disulfide <=> Glutathione. Hydrogen peroxide + 2 Glutathione <=> Glutathione disulfide + 2 H2O (R00274, EC 1.11.1.9). Catalysed by glutathione peroxidase: Sfla_5632.
  L-Fuculose 1-phosphate <=> Glycerone phosphate. L-Fuculose 1-phosphate <=> Glycerone phosphate + (S)-Lactaldehyde (R02262, EC 4.1.2.17). Catalysed by L-fuculose-phosphate aldolase: Sfla_4971.
  L-Fucose <=> L-Fucono-1,5-lactone. L-Fucose + NAD+ <=> L-Fucono-1,5-lactone + NADH + H+ (R08926, EC 1.1.1.122). Catalysed by D-threo-aldose 1-dehydrogenase: Sfla_0438.
  L-Fucono-1,5-lactone <=> L-Fuconate. L-Fucono-1,5-lactone + H2O <=> L-Fuconate (R10689, EC 3.1.1.120). Catalysed by L-fucono-1,5-lactonase: Sfla_0437.
  Nitroalkane <=> Nitrite. Ethylnitronate + Oxygen + Reduced FMN <=> Acetaldehyde + Nitrite + FMN + H2O (R00025, EC 1.13.12.16). Catalysed by nitronate monooxygenase: Sfla_4334.
  Peptide <=> L-Proline. Peptide + H2O <=> L-Proline + Peptide (R00135, EC 3.4.11.5). Catalysed by proline iminopeptidase: Sfla_2726, Sfla_6250.
  4-Carboxy-4-hydroxy-2-oxoadipate <=> Oxaloacetate. 4-Carboxy-4-hydroxy-2-oxoadipate <=> Oxaloacetate + Pyruvate (R00350, EC 4.1.3.17). Catalysed by 4-hydroxy-4-methyl-2-oxoglutarate aldolase: Sfla_0532.
  4-Hydroxy-2-oxoglutarate <=> Glyoxylate. 4-Hydroxy-2-oxoglutarate <=> Pyruvate + Glyoxylate (R00470, EC 4.1.3.42). Catalysed by 2-dehydro-3-deoxyphosphogluconate aldolase / (4S)-4-hydroxy-2-oxoglutarate aldolase: Sfla_4526, Sfla_5681.
  L-Asparagine <=> L-Aspartate. ATP + L-Aspartate + L-Glutamine + H2O <=> AMP + Diphosphate + L-Asparagine + L-Glutamate (R00578, EC 6.3.5.4). Catalysed by asparagine synthase (glutamine-hydrolysing): Sfla_6194, Sfla_6305.
  ITP <=> IMP. ITP + H2O <=> IMP + Diphosphate (R00720, EC 3.6.1.66). Catalysed by XTP/dITP diphosphohydrolase: Sfla_3995.
  ITP <=> IDP. ATP + IDP <=> ADP + ITP (R00722, EC 2.7.4.6). Catalysed by nucleoside-diphosphate kinase: Sfla_4271.
  Ethanol <=> Acetaldehyde. Ethanol + NADP+ <=> Acetaldehyde + NADPH + H+ (R00746, EC 1.1.1.2). Catalysed by alcohol dehydrogenase (NADP+): Sfla_0383.
  Ethanol <=> Acetaldehyde. Ethanol + NAD+ <=> Acetaldehyde + NADH + H+ (R00754, EC 1.1.1.1). Catalysed by S-(hydroxymethyl)glutathione dehydrogenase / alcohol dehydrogenase: Sfla_0751, Sfla_5122; alcohol dehydrogenase, propanol-preferring: Sfla_0508.
  Dolichyl phosphate D-mannose <=> GDP-mannose + Dolichyl phosphate. GDP-mannose + Dolichyl phosphate <=> GDP + Dolichyl phosphate D-mannose (R01009, EC 2.4.1.83). Catalysed by dolichol-phosphate mannosyltransferase: Sfla_5449.
  D-Ribose <=> D-Ribose 5-phosphate. ATP + D-Ribose <=> ADP + D-Ribose 5-phosphate (R01051, EC 2.7.1.15). Catalysed by ribokinase: Sfla_0826, Sfla_4796.
  ADP-ribose <=> D-Ribose 5-phosphate. ADP-ribose + H2O <=> AMP + D-Ribose 5-phosphate (R01054, EC 3.6.1.13, 3.6.1.-). Catalysed by ADP-ribose diphosphatase: Sfla_1990, Sfla_5812.
  O-Acetyl-L-homoserine <=> L-Homocysteine. O-Acetyl-L-homoserine + Hydrogen sulfide <=> L-Homocysteine + Acetate (R01287, EC 2.5.1.49). Catalysed by O-acetylhomoserine (thiol)-lyase: Sfla_5941.
  Acyl-[acyl-carrier protein] <=> trans-2,3-Dehydroacyl-[acyl-carrier protein]. Acyl-[acyl-carrier protein] + NADP+ <=> trans-2,3-Dehydroacyl-[acyl-carrier protein] + NADPH + H+ (R01404, EC 1.3.1.104). Catalysed by enoyl-[acyl-carrier protein] reductase III: Sfla_5328.
  5-Methylcytosine <=> Thymine. 5-Methylcytosine + H2O <=> Thymine + Ammonia (R01411, EC 3.5.4.1). Catalysed by cytosine/creatinine deaminase: Sfla_2548.
  1,4-beta-D-Xylan <=> D-Xylose. D-Xylose + 1,4-beta-D-Xylan <=> 1,4-beta-D-Xylan + H2O (R01433, EC 3.2.1.37). Catalysed by xylan 1,4-beta-xylosidase: Sfla_0360.
  D-Xylose <=> D-Xylulose (R01432, EC 5.3.1.5). Catalysed by xylose isomerase: Sfla_0744, Sfla_1244.
  D-Xylose <=> Xylitol. Xylitol + Oxygen <=> D-Xylose + Hydrogen peroxide (R07152, EC 1.1.3.41). Catalysed by alditol oxidase: Sfla_0209.
  Cob(I)alamin <=> Cobamide coenzyme. ATP + Cob(I)alamin <=> Triphosphate + Cobamide coenzyme (R01492, EC 2.5.1.17). Catalysed by cob(I)alamin adenosyltransferase: Sfla_1945; cob(I)alamin adenosyltransferase: Sfla_4965.
  Deoxycytidine <=> dCMP. dCMP + H2O <=> Deoxycytidine + Orthophosphate (R01664, EC 3.1.3.5). Catalysed by 5'-nucleotidase: Sfla_2894; 5'-nucleotidase: Sfla_4061.

Name of this pathway: Metabolic pathways - Streptomyces pratensis
KEGG pathway sfa01100
